# Biosynthesis of nucleotide sugars - Mesorhizobium sp. 131-2-1
KEGG pathway mesx01250
Organism: Mesorhizobium sp. 131-2-1
Derived from the reference map by orthology, which does not show that the pathway is active here.
Only part of this genome's gene assignments is listed here.
Class: Pathway map

## UDP-MurNAc biosynthesis, Fru-6P => UDP-MurNAc (module M00995, complete in this genome)
1. D-Fructose 6-phosphate => D-Glucosamine 6-phosphate. Reaction R00768.
2. D-Glucosamine 6-phosphate => alpha-D-Glucosamine 1-phosphate. Reaction R02060.
3. alpha-D-Glucosamine 1-phosphate => N-Acetyl-alpha-D-glucosamine 1-phosphate. Acetyl-CoA + alpha-D-Glucosamine 1-phosphate <=> CoA + N-Acetyl-alpha-D-glucosamine 1-phosphate (R05332, EC 2.3.1.157). Catalysed by bifunctional UDP-N-acetylglucosamine pyrophosphorylase / glucosamine-1-phosphate N-acetyltransferase: glmU (MesoLj131a_31910).
4. N-Acetyl-alpha-D-glucosamine 1-phosphate => UDP-N-acetyl-alpha-D-glucosamine. UTP + N-Acetyl-alpha-D-glucosamine 1-phosphate <=> Diphosphate + UDP-N-acetyl-alpha-D-glucosamine (R00416, EC 2.7.7.23). Catalysed by bifunctional UDP-N-acetylglucosamine pyrophosphorylase / glucosamine-1-phosphate N-acetyltransferase: glmU.
5. UDP-N-acetyl-alpha-D-glucosamine => UDP-N-acetyl-3-(1-carboxyvinyl)-D-glucosamine. Phosphoenolpyruvate + UDP-N-acetyl-alpha-D-glucosamine <=> UDP-N-acetyl-3-(1-carboxyvinyl)-D-glucosamine + Orthophosphate (R00660, EC 2.5.1.7). Catalysed by UDP-N-acetylglucosamine 1-carboxyvinyltransferase: murA (MesoLj131a_59320).
6. UDP-N-acetyl-3-(1-carboxyvinyl)-D-glucosamine => UDP-N-acetylmuramate. Reaction R03191 or R03192.

## Further reactions
- GDP-mannose => GDP-4-dehydro-6-deoxy-D-mannose. GDP-mannose <=> GDP-4-dehydro-6-deoxy-D-mannose + H2O (R00888, EC 4.2.1.47). Catalysed by GDPmannose 4,6-dehydratase: gmd_3 (MesoLj131a_64050).
- 3-Deoxy-D-manno-octulosonate => CMP-3-deoxy-D-manno-octulosonate. CTP + 3-Deoxy-D-manno-octulosonate <=> Diphosphate + CMP-3-deoxy-D-manno-octulosonate (R03351, EC 2.7.7.38). Catalysed by 3-deoxy-manno-octulosonate cytidylyltransferase (CMP-KDO synthetase): kdsB (MesoLj131a_00650).
- 1,6-Anhydro-N-acetyl-beta-muramate => N-Acetylmuramic acid 6-phosphate. ATP + 1,6-Anhydro-N-acetyl-beta-muramate + H2O <=> ADP + N-Acetylmuramic acid 6-phosphate (R12755, EC 2.7.1.170). Catalysed by anhydro-N-acetylmuramic acid kinase: anmK (MesoLj131a_53280).
- alpha-D-Glucose 6-phosphate => D-Glucose 1-phosphate. D-Glucose 1-phosphate <=> alpha-D-Glucose 6-phosphate (R00959, EC 5.4.2.2). Catalysed by phosphoglucomutase: MesoLj131a_49690.
- D-Glucose 1-phosphate => ADP-glucose. ATP + D-Glucose 1-phosphate <=> Diphosphate + ADP-glucose (R00948, EC 2.7.7.27). Catalysed by glucose-1-phosphate adenylyltransferase: glgC (MesoLj131a_49710).

## Modules complete in this genome
- UDP-Glc biosynthesis, Glc => UDP-Glc (M00549)
- UDP-GlcNAc biosynthesis, prokaryotes, Fru-6P => UDP-GlcNAc (M00909)
- UDP-MurNAc biosynthesis, Fru-6P => UDP-MurNAc (M00995)
